A KEGG organism pathway
Organism: Trichosurus vulpecula (common brushtail) (Eukaryotes > Animals > Mammals > other Metatheria) (part 7 of 13)
Derived from the reference map by orthology, which does not show that the pathway is active here.

## Further reactions
  L-Cystathionine <=> L-Cysteine. L-Cystathionine + H2O <=> L-Cysteine + Ammonia + 2-Oxobutanoate (R01001, EC 4.4.1.1). Catalysed by cystathionine gamma-lyase: CTH (118847580).
  L-Tyrosine <=> Tyramine. L-Tyrosine <=> Tyramine + CO2 (R00736, EC 4.1.1.28). Catalysed by aromatic-L-amino-acid/L-tryptophan decarboxylase: DDC.
  Ammonia <=> L-Glutamine. ATP + L-Glutamate + Ammonia <=> ADP + Orthophosphate + L-Glutamine (R00253, EC 6.3.1.2). Catalysed by glutamine synthetase: 118833244, 118842683, GLUL (118848936), 118853851.
  (2R)-3-Sulfolactate <=> 3-Sulfopyruvate. (2R)-3-Sulfolactate + NAD+ <=> 3-Sulfopyruvate + NADH + H+ (R07136, EC 1.1.1.37). Catalysed by malate dehydrogenase: 118834373, MDH1; malate dehydrogenase: 118854699, MDH2.
  L-Aspartate <=> beta-Alanine. L-Aspartate <=> beta-Alanine + CO2 (R00489, EC 4.1.1.15). Catalysed by glutamate decarboxylase: 118829274, GAD1, GAD2.
  Acetoacetate <=> (R)-3-Hydroxybutanoate. (R)-3-Hydroxybutanoate + NAD+ <=> Acetoacetate + NADH + H+ (R01361, EC 1.1.1.30). Catalysed by 3-hydroxybutyrate dehydrogenase: BDH1 (118845804).
  3-Aminopropanal <=> beta-Alanine. 3-Aminopropanal + NAD+ + H2O <=> beta-Alanine + NADH + H+ (R00904, EC 1.2.1.3). Catalysed by aldehyde dehydrogenase (NAD+): ALDH1B1, ALDH16A1, ALDH2, ALDH3A2; aldehyde dehydrogenase family 9 member A1: ALDH9A1; aldehyde dehydrogenase family 7 member A1: ALDH7A1.
  Caffeine <=> 1,7-Dimethylxanthine. Caffeine + NADPH + Oxygen + H+ <=> 1,7-Dimethylxanthine + NADP+ + Formaldehyde + H2O (R07939, EC 1.14.14.1). Catalysed by cytochrome P450 family 1 subfamily A2: 118828084.
  dTDP-glucose <=> dTDP-4-oxo-6-deoxy-D-glucose. dTDP-glucose <=> dTDP-4-oxo-6-deoxy-D-glucose + H2O (R06513, EC 4.2.1.46). Catalysed by dTDP-glucose 4,6-dehydratase: TGDS (118845290), 118851618.
  N-Acetyl-alpha-D-galactosamine 1-phosphate <=> UDP-N-acetyl-D-galactosamine. UTP + N-Acetyl-alpha-D-galactosamine 1-phosphate <=> Diphosphate + UDP-N-acetyl-D-galactosamine (R10183, EC 2.7.7.83). Catalysed by UDP-N-acetylglucosamine/UDP-N-acetylgalactosamine diphosphorylase: UAP1L1, UAP1.
  Glycerone <=> Glycerone phosphate. ATP + Glycerone <=> ADP + Glycerone phosphate (R01011, EC 2.7.1.29). Catalysed by triose/dihydroxyacetone kinase / FAD-AMP lyase (cyclizing): TKFC (118855507).
  L-Arginine <=> Agmatine. L-Arginine <=> Agmatine + CO2 (R00566, EC 4.1.1.19). Catalysed by arginine decarboxylase: AZIN2 (118835476).
  (S)-Malate <=> Pyruvate + CO2. (S)-Malate + NADP+ <=> Pyruvate + CO2 + NADPH + H+ (R00216, EC 1.1.1.40). Catalysed by malate dehydrogenase (oxaloacetate-decarboxylating)(NADP+): ME3 (118839791), ME1 (118856595).
  Sulfate <=> Adenylyl sulfate. ATP + Sulfate <=> Diphosphate + Adenylyl sulfate (R00529, EC 2.7.7.4). Catalysed by 3'-phosphoadenosine 5'-phosphosulfate synthase: PAPSS2 (118829213), PAPSS1 (118854491).
  Adenylyl sulfate <=> 3'-Phosphoadenylyl sulfate. ATP + Adenylyl sulfate <=> ADP + 3'-Phosphoadenylyl sulfate (R00509, EC 2.7.1.25). Catalysed by 3'-phosphoadenosine 5'-phosphosulfate synthase: PAPSS2, PAPSS1.
  2,5-Dioxopentanoate <=> 2-Oxoglutarate. 2,5-Dioxopentanoate + NADP+ + H2O <=> 2-Oxoglutarate + NADPH + H+ (R00264, EC 1.2.1.3). Catalysed by aldehyde dehydrogenase (NAD+): ALDH1B1, ALDH16A1, ALDH2, ALDH3A2.
  Phenylpyruvate <=> L-Phenylalanine. L-Phenylalanine + 2-Oxoglutarate <=> Phenylpyruvate + L-Glutamate (R00694, EC 2.6.1.1, 2.6.1.5). Catalysed by tyrosine aminotransferase: TAT; aspartate aminotransferase, cytoplasmic: GOT1, GOT1L1; aspartate aminotransferase, mitochondrial: GOT2, 118855390.
  Cholic acid <=> Choloyl-CoA. ATP + Cholic acid + CoA <=> AMP + Diphosphate + Choloyl-CoA (R02794, EC 6.2.1.7). Catalysed by solute carrier family 27 (fatty acid transporter), member 5: SLC27A5.
  alpha-D-Glucose 6-phosphate <=> D-Glucose 1-phosphate. D-Glucose 1-phosphate <=> alpha-D-Glucose 6-phosphate (R00959, EC 5.4.2.2). Catalysed by phosphoglucomutase: PGM1; phosphoglucomutase / phosphopentomutase: PGM2 (118854446).
  L-Glutamate 5-semialdehyde <=> L-Glutamate. L-Glutamate 5-semialdehyde + NADP+ + H2O <=> L-Glutamate + NADPH + H+ (R13148, EC 1.2.1.88). Catalysed by 1-pyrroline-5-carboxylate dehydrogenase: ALDH4A1 (118839476).
  D-Mannose 6-phosphate <=> 3-Deoxy-D-glycero-D-galacto-non-2-ulopyranosonate 9-phosphate. Phosphoenolpyruvate + D-Mannose 6-phosphate + H2O <=> 3-Deoxy-D-glycero-D-galacto-non-2-ulopyranosonate 9-phosphate + Orthophosphate (R11439, EC 2.5.1.132). Catalysed by sialic acid synthase: NANS.
  3-Deoxy-D-glycero-D-galacto-non-2-ulopyranosonate <=> CMP-3-deoxy-D-glycero-D-galacto-non-2-ulopyranosonate. CTP + 3-Deoxy-D-glycero-D-galacto-non-2-ulopyranosonate <=> Diphosphate + CMP-3-deoxy-D-glycero-D-galacto-non-2-ulopyranosonate (R11441, EC 2.7.7.92). Catalysed by N-acylneuraminate/3-deoxy-D-glycero-D-galacto-nononate cytidylyltransferase: CMAS.
  UDP-glucuronate <=> UDP-D-xylose. UDP-glucuronate <=> UDP-D-xylose + CO2 (R01384, EC 4.1.1.35). Catalysed by UDP-glucuronate decarboxylase: UXS1 (118848706).
  myo-Inositol <=> D-Glucuronate. myo-Inositol + Oxygen <=> D-Glucuronate + H2O (R01184, EC 1.13.99.1). Catalysed by inositol oxygenase: MIOX (118852173).
  N-Acetyl-D-glucosamine <=> N-Acetyl-D-glucosamine 6-phosphate. ATP + N-Acetyl-D-glucosamine <=> ADP + N-Acetyl-D-glucosamine 6-phosphate (R01201, EC 2.7.1.59). Catalysed by N-acetylglucosamine kinase: NAGK (118843657).
  Lc3Cer <=> Paragloboside. UDP-D-galactose + Lc3Cer <=> UDP + Paragloboside (R05977, EC 2.4.1.275, 2.4.1.-). Catalysed by beta-1,4-galactosyltransferase 1: B4GALT1; beta-1,4-galactosyltransferase 2: B4GALT2; beta-1,4-galactosyltransferase 3: 118839351, B4GALT3; beta-1,4-galactosyltransferase 4: B4GALT4 (118839848).
  L-Fucose 1-phosphate <=> GDP-L-fucose. GTP + L-Fucose 1-phosphate <=> Diphosphate + GDP-L-fucose (R01951, EC 2.7.7.30). Catalysed by fucose-1-phosphate guanylyltransferase: FPGT (118847935).
  Hexadecanoic acid <=> Palmitoyl-CoA. ATP + Hexadecanoic acid + CoA <=> AMP + Palmitoyl-CoA + Diphosphate (R01280, EC 6.2.1.3). Catalysed by long-chain-fatty-acid---CoA ligase: ACSL5 (118828122), ACSL4 (118833012), ACSL6 (118843103), ACSL3 (118845992), 118854012, 118854013, 118854049, 118854050; long-chain-fatty-acid---CoA ligase: ACSBG1 (118829459), ACSBG2 (118850819), 118850850.
  Ubiquinone + NADH + H+ => Ubiquinol + NAD+. Ubiquinone + NADH + H+ + 4 H+ <=> Ubiquinol + NAD+ + 4 H+ (R11945, EC 7.1.1.2). Catalysed by NADH-ubiquinone oxidoreductase chain 1: ND1 (803525); NADH-ubiquinone oxidoreductase chain 2: ND2 (803527); NADH-ubiquinone oxidoreductase chain 3: ND3 (803532); NADH-ubiquinone oxidoreductase chain 4: ND4 (803531); NADH-ubiquinone oxidoreductase chain 4L: ND4L (803528); NADH-ubiquinone oxidoreductase chain 5: ND5 (803529); NADH-ubiquinone oxidoreductase chain 6: ND6 (803533); NADH dehydrogenase (ubiquinone) Fe-S protein 1: NDUFS1 (118846101); NADH dehydrogenase (ubiquinone) Fe-S protein 2: NDUFS2 (118858038); NADH dehydrogenase (ubiquinone) Fe-S protein 3: NDUFS3 (118852895); NADH dehydrogenase (ubiquinone) Fe-S protein 7: NDUFS7 (118833848); NADH dehydrogenase (ubiquinone) Fe-S protein 8: NDUFS8 (118853694); NADH dehydrogenase (ubiquinone) flavoprotein 1: NDUFV1 (118855388); NADH dehydrogenase (ubiquinone) flavoprotein 2: NDUFV2 (118845956), 118857234.
  Ubiquinone + Succinate <=> Ubiquinol + Fumarate (R13223, EC 1.3.5.1). Catalysed by succinate dehydrogenase (ubiquinone) flavoprotein subunit: SDHA; succinate dehydrogenase (ubiquinone) iron-sulfur subunit: SDHB.
  D-Ribose 5-phosphate <=> 5-Phospho-alpha-D-ribose 1-diphosphate. ATP + D-Ribose 5-phosphate <=> AMP + 5-Phospho-alpha-D-ribose 1-diphosphate (R01049, EC 2.7.6.1). Catalysed by ribose-phosphate pyrophosphokinase: PRPS1 (118833078), PRPS2 (118838137), 118850711.
  (Glc)3 (GlcNAc)2 (Man)9 (PP-Dol)1 + Protein asparagine <=> Dolichyl diphosphate + (Glc)3 (GlcNAc)2 (Man)9 (Asn)1. Protein asparagine + G00008 <=> Dolichyl diphosphate + G00009 (R05976, EC 2.4.99.18). Catalysed by dolichyl-diphosphooligosaccharide---protein glycosyltransferase subunit 4: OST4 (118840686); dolichyl-diphosphooligosaccharide---protein glycosyltransferase: STT3A (118836128), STT3B (118850202); dolichyl-diphosphooligosaccharide---protein glycosyltransferase subunit 1 (ribophorin I): RPN1 (118832265); dolichyl-diphosphooligosaccharide---protein glycosyltransferase subunit 2 (ribophorin II): RPN2 (118841530); dolichyl-diphosphooligosaccharide---protein glycosyltransferase subunit DAD1/OST2: DAD1 (118829973); dolichyl-diphosphooligosaccharide---protein glycosyltransferase subunit DDOST/WBP1: DDOST (118835855).
  ADP + Orthophosphate <=> ATP + H2O. ATP + H2O <=> ADP + Orthophosphate (R00086, EC 3.6.1.15, 3.6.1.5, 3.6.1.-). Catalysed by adenosinetriphosphatase: ENTPD2 (118843479); apyrase: ENTPD1 (118830235), ENTPD8 (118841906), 118844848, ENTPD3 (118851486); nucleoside-triphosphatase: NTPCR (118847529).
  Malonyl-[acyl-carrier protein] + Hexadecanoyl-[acp] <=> 3-Oxostearoyl-[acp]. Hexadecanoyl-[acp] + Malonyl-[acyl-carrier protein] <=> 3-Oxostearoyl-[acp] + Acyl-carrier protein + CO2 (R07762, EC 2.3.1.179, 2.3.1.199). Catalysed by 3-oxoacyl-[acyl-carrier-protein] synthase II: OXSM; elongation of very long chain fatty acids protein 6: ELOVL6 (118853182).
  Octanoyl-[acp] <=> Octanoic acid. Octanoyl-[acp] + H2O <=> Acyl-carrier protein + Octanoic acid (R08157, EC 3.1.2.21). Catalysed by medium-chain acyl-[acyl-carrier-protein] hydrolase: OLAH.
  Decanoyl-[acp] <=> Decanoic acid. Decanoyl-[acp] + H2O <=> Acyl-carrier protein + Decanoic acid (R08158, EC 3.1.2.21). Catalysed by medium-chain acyl-[acyl-carrier-protein] hydrolase: OLAH.
  Tetradecanoyl-[acp] <=> Tetradecanoic acid. Tetradecanoyl-[acp] + H2O <=> Acyl-carrier protein + Tetradecanoic acid (R08159, EC 3.1.2.14). Catalysed by fatty acid synthase, animal type: FASN.
  Hexadecanoyl-[acp] <=> Hexadecanoic acid. Hexadecanoyl-[acp] + H2O <=> Acyl-carrier protein + Hexadecanoic acid (R01706, EC 2.3.1.85). Catalysed by fatty acid synthase, animal type: FASN.
  Hexadecanoic acid <=> Palmitoyl-CoA. Palmitoyl-CoA + H2O <=> CoA + Hexadecanoic acid (R01274, EC 3.1.2.2, 3.1.2.22). Catalysed by palmitoyl-protein thioesterase: PPT1 (118840247), PPT2 (118856186); acyl-coenzyme A thioesterase 7: ACOT7 (118837464).
  Palmitoyl-CoA + Retinol <=> CoA + Retinyl palmitate (R02367, EC 2.3.1.76). Catalysed by diacylglycerol O-acyltransferase 1: DGAT1.
  Links Retinyl palmitate and Hexadecanoic acid + Retinol. Retinyl palmitate + H2O <=> Retinol + Hexadecanoic acid (R02368, EC 3.1.1.-). Catalysed by patatin-like phospholipase domain-containing protein 4: PNPLA4 (118840169).
  Retinol <=> Retinal. Retinol + NAD+ <=> Retinal + NADH + H+ (R02124, EC 1.1.1.1, 1.1.1.105). Catalysed by S-(hydroxymethyl)glutathione dehydrogenase / alcohol dehydrogenase: 118853082; retinol dehydrogenase / 3alpha-hydroxysteroid dehydrogenase: DHRS9; 17beta-estradiol 17-dehydrogenase / all-trans-retinol dehydrogenase (NAD+) / 3alpha(17beta)-hydroxysteroid dehydrogenase (NAD+): 118851597; alcohol dehydrogenase 1/7: 118853152, 118853486, 118853487, 118854191; all-trans-retinol dehydrogenase (NAD+): 118834148; dehydrogenase/reductase SDR family member 7C: DHRS7C (118847742).
  Retinal <=> beta-Carotene. beta-Carotene + Oxygen <=> 2 Retinal (R00032, EC 1.13.11.63). Catalysed by beta-carotene 15,15'-dioxygenase: BCO1 (118844431).
  Retinoate <=> all-trans-4-Hydroxyretinoic acid. Retinoate + [Reduced NADPH---hemoprotein reductase] + Oxygen <=> all-trans-4-Hydroxyretinoic acid + [Oxidized NADPH---hemoprotein reductase] + H2O (R08392, EC 1.14.14.1, 1.14.14.-). Catalysed by cytochrome P450 family 1 subfamily A1: 118828075, 118828076; cytochrome P450 family 1 subfamily A2: 118828084; cytochrome P450 family 2 subfamily S1: 118836340; cytochrome P450 family 2 subfamily W1: 118835591; cytochrome P450 family 26 subfamily A: 118828947; cytochrome P450 family 26 subfamily B: 118843373; cytochrome P450 family 26 subfamily C: 118830178; cytochrome P450 family 2 subfamily B6: 118837766.
  Retinal <=> Retinoate. Retinal + Oxygen + H2O <=> Retinoate + Hydrogen peroxide (R02125, EC 1.2.3.1). Catalysed by aldehyde oxidase: 118837800, 118837834, 118837935, 118847145.
  Links Retinol and Retinyl ester. Acyl-CoA + Retinol <=> CoA + Retinyl ester (R02366, EC 2.3.1.76). Catalysed by diacylglycerol O-acyltransferase 1: DGAT1.
  Links Retinyl ester and 11-cis-Retinol. Retinyl ester + H2O <=> 11-cis-Retinol + Fatty acid (R08388, EC 3.1.1.64). Catalysed by retinoid isomerohydrolase / lutein isomerase: RPE65 (118848619).
  11-cis-Retinol <=> 11-cis-Retinyl palmitate. Palmitoyl-CoA + 11-cis-Retinol <=> CoA + 11-cis-Retinyl palmitate (R08381, EC 2.3.1.76). Catalysed by diacylglycerol O-acyltransferase 1: DGAT1.
  11-cis-Retinol <=> 11-cis-Retinyl palmitate. Palmitoylphosphatidylcholine + 11-cis-Retinol <=> 11-cis-Retinyl palmitate + 2-Acyl-sn-glycero-3-phosphocholine (R08389, EC 2.3.1.135). Catalysed by phosphatidylcholine-retinol O-acyltransferase: LRAT (118852781).
  Retinol <=> Retinal. Retinol + NADP+ <=> Retinal + NADPH + H+ (R08379, EC 1.1.1.300, 1.1.1.-). Catalysed by short-chain dehydrogenase/reductase 3: DHRS3 (118837636); retinol dehydrogenase 8: 118848943, 118849163; retinol dehydrogenase 10: RDH10 (118847177); retinol dehydrogenase 11: 118829317; retinol dehydrogenase 12: 118829235; retinol dehydrogenase 13: RDH13 (118840362).
  Links Retinol and Retinyl ester. Phosphatidylcholine + Retinol <=> 2-Acyl-sn-glycero-3-phosphocholine + Retinyl ester (R08387, EC 2.3.1.135). Catalysed by phosphatidylcholine-retinol O-acyltransferase: LRAT.
  CoA <=> Acyl-carrier protein. CoA + Apo-[acyl-carrier protein] <=> Adenosine 3',5'-bisphosphate + Acyl-carrier protein (R01625, EC 2.7.8.-). Catalysed by 4'-phosphopantetheinyl transferase: AASDHPPT (118838458).
  Pantetheine 4'-phosphate <=> Dephospho-CoA. Dephospho-CoA + H2O <=> Pantetheine 4'-phosphate + AMP (R03036, EC 3.6.1.9). Catalysed by ectonucleotide pyrophosphatase/phosphodiesterase family member 1/3: ENPP1 (118856588), ENPP3 (118857337).
  Acetyl-CoA <=> Malonyl-CoA. Malonyl-CoA <=> Acetyl-CoA + CO2 (R00233, EC 4.1.1.9). Catalysed by malonyl-CoA decarboxylase: MLYCD (118843586).
  Malonyl-CoA <=> Very-long-chain 3-oxoacyl-CoA. Very-long-chain acyl-CoA + Malonyl-CoA <=> Very-long-chain 3-oxoacyl-CoA + CO2 + CoA (R10825, EC 2.3.1.199). Catalysed by elongation of very long chain fatty acids protein 6: ELOVL6; elongation of very long chain fatty acids protein 2: ELOVL2 (118848652); elongation of very long chain fatty acids protein 5: ELOVL5 (118857199); elongation of very long chain fatty acids protein 1: ELOVL1 (118845380); elongation of very long chain fatty acids protein 3: ELOVL3 (118859197); elongation of very long chain fatty acids protein 4: ELOVL4 (118857755); elongation of very long chain fatty acids protein 7: ELOVL7 (118856810).
  Acetoacetyl-CoA <=> Acetoacetate. Succinyl-CoA + Acetoacetate <=> Succinate + Acetoacetyl-CoA (R00410, EC 2.8.3.5). Catalysed by 3-oxoacid CoA-transferase: OXCT1 (118833463).
  Acetoacetyl-CoA <=> Acetoacetate. ATP + Acetoacetate + CoA <=> AMP + Diphosphate + Acetoacetyl-CoA (R01357, EC 6.2.1.16). Catalysed by acetoacetyl-CoA synthetase: AACS (118833417).
  Cholesterol <=> Cholesterol sulfate. Cholesterol + Sulfate <=> Cholesterol sulfate + H2O (R08941, EC 3.1.6.2). Catalysed by steryl-sulfatase: STS (118837738).
  Cholesterol <=> Cholesterol sulfate. Cholesterol + 3'-Phosphoadenylyl sulfate <=> Cholesterol sulfate + Adenosine 3',5'-bisphosphate (R08977, EC 2.8.2.2). Catalysed by alcohol sulfotransferase: SULT2B1 (118836285).
  Chenodeoxycholoyl-CoA <=> Chenodeoxycholate. Chenodeoxycholoyl-CoA + AMP + Diphosphate <=> Chenodeoxycholate + CoA + ATP (R08743, EC 6.2.1.7). Catalysed by solute carrier family 27 (fatty acid transporter), member 5: SLC27A5.
  Episterol <=> 5,7,24(28)-Ergostatrienol. Episterol + 2 Ferrocytochrome b5 + Oxygen + 2 H+ <=> 5,7,24(28)-Ergostatrienol + 2 Ferricytochrome b5 + 2 H2O (R07505). Catalysed by Delta7-sterol 5-desaturase: SC5D.
  24-Methylenecholesterol <=> 24-epi-Campesterol. 24-Methylenecholesterol + NADPH + H+ <=> 24-epi-Campesterol + NADP+ (R11096, EC 1.3.1.-). Catalysed by Delta24-sterol reductase: DHCR24.
  beta-Alanine <=> beta-Alanyl-L-lysine. ATP + L-Lysine + beta-Alanine <=> ADP + Orthophosphate + beta-Alanyl-L-lysine (R00910, EC 6.3.2.11). Catalysed by carnosine synthase: CARNS1 (118855561).
  beta-Alanine <=> Carnosine. ATP + L-Histidine + beta-Alanine <=> ADP + Orthophosphate + Carnosine (R01164, EC 6.3.2.11). Catalysed by carnosine synthase: CARNS1.
  Carnosine <=> beta-Alanyl-N(pi)-methyl-L-histidine. S-Adenosyl-L-methionine + Carnosine <=> S-Adenosyl-L-homocysteine + beta-Alanyl-N(pi)-methyl-L-histidine (R02144, EC 2.1.1.22). Catalysed by carnosine N-methyltransferase: CARNMT1 (118833653).
  beta-Alanine <=> Carnosine. Carnosine + H2O <=> beta-Alanine + L-Histidine (R01166, EC 3.4.13.18, 3.4.13.20). Catalysed by beta-Ala-His dipeptidase: CNDP1 (118835725), 118837260; cytosolic nonspecific dipeptidase: CNDP2 (118856476).
  beta-Alanine + N(pi)-Methyl-L-histidine <=> beta-Alanyl-N(pi)-methyl-L-histidine. ATP + N(pi)-Methyl-L-histidine + beta-Alanine <=> ADP + Orthophosphate + beta-Alanyl-N(pi)-methyl-L-histidine (R03286, EC 6.3.2.11). Catalysed by carnosine synthase: CARNS1.
  beta-Alanine + N(pi)-Methyl-L-histidine <=> beta-Alanyl-N(pi)-methyl-L-histidine. beta-Alanyl-N(pi)-methyl-L-histidine + H2O <=> beta-Alanine + N(pi)-Methyl-L-histidine (R03288, EC 3.4.13.20). Catalysed by beta-Ala-His dipeptidase: CNDP1, 118837260.
  3-Oxopropanoate <=> beta-Alanine. beta-Alanine + 2-Oxoglutarate <=> 3-Oxopropanoate + L-Glutamate (R00908, EC 2.6.1.19). Catalysed by 4-aminobutyrate aminotransferase / (S)-3-amino-2-methylpropionate transaminase: ABAT.
  Propanoyl-CoA <=> (S)-Methylmalonyl-CoA. (S)-Methylmalonyl-CoA <=> Propanoyl-CoA + CO2 (R00923, EC 4.1.1.-). Catalysed by ethylmalonyl-CoA/methylmalonyl-CoA decarboxylase: ECHDC1 (118856239).
  Methylmalonate <=> (R)-Methylmalonyl-CoA. Methylmalonate + CoA + ATP <=> (R)-Methylmalonyl-CoA + AMP + Diphosphate (R03383, EC 6.2.1.-). Catalysed by malonyl-CoA/methylmalonyl-CoA synthetase: ACSF3 (118844590).
  Propanoyl-CoA <=> 2-Methylacetoacetyl-CoA. Propanoyl-CoA + Acetyl-CoA <=> CoA + 2-Methylacetoacetyl-CoA (R00927, EC 2.3.1.16). Catalysed by acetyl-CoA acyltransferase 2: ACAA2; acetyl-CoA acyltransferase: HADHB; acetyl-CoA acyltransferase 1: ACAA1.
  Propanoyl-CoA <=> Enzyme N6-(S-propyldihydrolipoyl)lysine. Propanoyl-CoA + Enzyme N6-(dihydrolipoyl)lysine <=> CoA + Enzyme N6-(S-propyldihydrolipoyl)lysine (R10998, EC 2.3.1.168). Catalysed by 2-oxoisovalerate dehydrogenase E2 component (dihydrolipoyl transacylase): DBT.
  2,5-Dichloro-4-oxohex-2-enedioate <=> 2,5-Dichloro-carboxymethylenebut-2-en-4-olide. 2,5-Dichloro-carboxymethylenebut-2-en-4-olide + H2O <=> 2,5-Dichloro-4-oxohex-2-enedioate (R06835, EC 3.1.1.45). Catalysed by carboxymethylenebutenolidase: CMBL (118844687).
  L-Glutamate <=> L-Glutamine. L-Glutamine + H2O <=> L-Glutamate + Ammonia (R00256, EC 3.5.1.2, 6.3.5.5). Catalysed by glutaminase: GLS (118837370), GLS2 (118850119); carbamoyl-phosphate synthase / aspartate carbamoyltransferase / dihydroorotase: CAD.
  2-Oxoglutaramate <=> 2-Oxoglutarate. 2-Oxoglutaramate + H2O <=> 2-Oxoglutarate + Ammonia (R00269, EC 3.5.1.3). Catalysed by omega-amidase: 118835330, NIT2 (118837436).
  L-Glutamate <=> (S)-1-Pyrroline-5-carboxylate. (S)-1-Pyrroline-5-carboxylate + NAD+ + 2 H2O <=> L-Glutamate + NADH + H+ (R00707, EC 1.2.1.88). Catalysed by 1-pyrroline-5-carboxylate dehydrogenase: ALDH4A1.
  2-Oxoglutarate <=> L-Glutamate. L-Glutamate + NAD+ + H2O <=> 2-Oxoglutarate + Ammonia + NADH + H+ (R00243, EC 1.4.1.3). Catalysed by glutamate dehydrogenase (NAD(P)+): GLUD1.
  Glycine + 2-Oxoglutarate <=> Glyoxylate + L-Glutamate. Glycine + H2O + Oxygen <=> Glyoxylate + Ammonia + Hydrogen peroxide (R00366, EC 1.4.3.3). Catalysed by D-amino-acid oxidase: DAO (118833643).
  Glyoxylate <=> Glycolate. Glycolate + NADP+ <=> Glyoxylate + NADPH + H+ (R00465, EC 1.1.1.79). Catalysed by glyoxylate/hydroxypyruvate reductase: GRHPR.
  Glyoxylate <=> (4R)-4-Hydroxy-2-oxoglutarate. (4R)-4-Hydroxy-2-oxoglutarate <=> Pyruvate + Glyoxylate (R00471, EC 4.1.3.16). Catalysed by 4-hydroxy-2-oxoglutarate aldolase: HOGA1 (118828333).
  (4R)-4-Hydroxy-2-oxoglutarate <=> L-erythro-4-Hydroxyglutamate. L-erythro-4-Hydroxyglutamate + 2-Oxoglutarate <=> (4R)-4-Hydroxy-2-oxoglutarate + L-Glutamate (R05052, EC 2.6.1.1). Catalysed by aspartate aminotransferase, cytoplasmic: GOT1, GOT1L1; aspartate aminotransferase, mitochondrial: GOT2, 118855390.
  L-erythro-4-Hydroxyglutamate <=> L-1-Pyrroline-3-hydroxy-5-carboxylate. L-1-Pyrroline-3-hydroxy-5-carboxylate + NAD+ + 2 H2O <=> L-erythro-4-Hydroxyglutamate + NADH + H+ (R04444, EC 1.2.1.88). Catalysed by 1-pyrroline-5-carboxylate dehydrogenase: ALDH4A1.
  L-erythro-4-Hydroxyglutamate <=> L-1-Pyrroline-3-hydroxy-5-carboxylate. L-1-Pyrroline-3-hydroxy-5-carboxylate + NADP+ + 2 H2O <=> L-erythro-4-Hydroxyglutamate + NADPH + H+ (R04445, EC 1.2.1.88). Catalysed by 1-pyrroline-5-carboxylate dehydrogenase: ALDH4A1.
  L-erythro-4-Hydroxyglutamate <=> L-4-Hydroxyglutamate semialdehyde. L-erythro-4-Hydroxyglutamate + NADH + H+ <=> L-4-Hydroxyglutamate semialdehyde + NAD+ + H2O (R05051, EC 1.2.1.88). Catalysed by 1-pyrroline-5-carboxylate dehydrogenase: ALDH4A1.
  L-Serine + Glyoxylate <=> Glycine + Hydroxypyruvate. L-Serine + Pyruvate <=> Hydroxypyruvate + L-Alanine (R00585, EC 2.6.1.51). Catalysed by alanine-glyoxylate transaminase / serine-glyoxylate transaminase / serine-pyruvate transaminase: AGXT.
  Pyridoxine <=> Pyridoxine phosphate. ATP + Pyridoxine <=> ADP + Pyridoxine phosphate (R01909, EC 2.7.1.35). Catalysed by pyridoxine kinase: PDXK (118838564).
  Pyridoxine <=> Pyridoxine phosphate. Pyridoxine + Orthophosphate <=> Pyridoxine phosphate + H2O (R01911, EC 3.1.3.74). Catalysed by pyridoxal phosphatase: PDXP (118849493); pyridoxal phosphate phosphatase PHOSPHO2: PHOSPHO2 (118837883).
  Hydroxypyruvate <=> 2-Hydroxy-3-oxopropanoate (R01394, EC 5.3.1.22). Catalysed by hydroxypyruvate isomerase: HYI (118828264).
  Glycine <=> L-2-Amino-3-oxobutanoic acid. Acetyl-CoA + Glycine <=> CoA + L-2-Amino-3-oxobutanoic acid (R00371, EC 2.3.1.29). Catalysed by glycine C-acetyltransferase: GCAT (118852059).
  L-Threonine <=> L-2-Amino-3-oxobutanoic acid. L-Threonine + NAD+ <=> L-2-Amino-3-oxobutanoic acid + NADH + H+ (R01465, EC 1.1.1.103). Catalysed by threonine 3-dehydrogenase: 118833256, 118843960.
  L-Aspartate <=> N-Acetyl-L-aspartate. Acetyl-CoA + L-Aspartate <=> CoA + N-Acetyl-L-aspartate (R00487, EC 2.3.1.17). Catalysed by aspartate N-acetyltransferase: ASPNAT (118853644).
  L-Aspartate <=> N-Acetyl-L-aspartate. N-Acetyl-L-aspartate + H2O <=> Acetate + L-Aspartate (R00488, EC 3.5.1.15). Catalysed by aspartoacylase: ASPA (118845595).
  D-Aspartate <=> Oxaloacetate. D-Aspartate + H2O + Oxygen <=> Oxaloacetate + Ammonia + Hydrogen peroxide (R00359, EC 1.4.3.1). Catalysed by D-aspartate oxidase: DDO (118856544).
  Acetate <=> Acetyl-CoA. Acetyl-CoA + H2O <=> CoA + Acetate (R00227, EC 3.1.2.1). Catalysed by acetyl-CoA hydrolase: ACOT12 (118854354).
  Acetate <=> Acetyl adenylate. ATP + Acetate <=> Diphosphate + Acetyl adenylate (R00316, EC 6.2.1.1). Catalysed by acetyl-CoA synthetase: ACSS2, ACSS1.
  Acetyl adenylate <=> Acetyl-CoA. Acetyl adenylate + CoA <=> AMP + Acetyl-CoA (R00236, EC 6.2.1.1). Catalysed by acetyl-CoA synthetase: ACSS2, ACSS1.
  Acetaldehyde <=> Acetate. Acetaldehyde + NAD+ + H2O <=> Acetate + NADH + H+ (R00710, EC 1.2.1.3). Catalysed by aldehyde dehydrogenase (NAD+): ALDH1B1, ALDH16A1, ALDH2, ALDH3A2; aldehyde dehydrogenase family 9 member A1: ALDH9A1; aldehyde dehydrogenase family 7 member A1: ALDH7A1.
  Pyruvate <=> (R)-Lactate. (R)-Lactate + 2 Ferricytochrome c <=> Pyruvate + 2 Ferrocytochrome c + 2 H+ (R00197, EC 1.1.2.4). Catalysed by D-lactate dehydrogenase (cytochrome): LDHD (118840786).
  Acetyl phosphate <=> Acetate. Acetyl phosphate + H2O <=> Acetate + Orthophosphate (R00317, EC 3.6.1.7). Catalysed by acylphosphatase: ACYP1 (118830343), ACYP2 (118840687).
  Pyruvate <=> Acetyl-CoA. Pyruvate + CoA + NAD+ <=> Acetyl-CoA + CO2 + NADH + H+ (R00209, EC 1.2.1.104). Catalysed by pyruvate dehydrogenase E1 component subunit alpha: PDHA1 (118836003), 118848718; pyruvate dehydrogenase E1 component subunit beta: PDHB (118830517), 118835304; dihydrolipoyl dehydrogenase: DLD; pyruvate dehydrogenase E2 component (dihydrolipoyllysine-residue acetyltransferase): DLAT (118837802).
  Pyruvate <=> (S)-Lactate. (S)-Lactate + NAD+ <=> Pyruvate + NADH + H+ (R00703, EC 1.1.1.27). Catalysed by L-lactate dehydrogenase: 118832073, 118832684, 118832964, 118837266, 118842912, 118846004, 118847676, LDHB (118850017), 118850447, 118853366.
  Pyruvate <=> L-Cysteine. L-Cysteine + H2O <=> Hydrogen sulfide + Pyruvate + Ammonia (R00782, EC 4.4.1.1, 4.4.1.13). Catalysed by kynurenine---oxoglutarate transaminase / cysteine-S-conjugate beta-lyase / glutamine---phenylpyruvate transaminase: KYAT1, KYAT3; cystathionine gamma-lyase: CTH.
  L-Cystine <=> Thiocysteine. L-Cystine + H2O <=> Pyruvate + Ammonia + Thiocysteine (R02408, EC 4.4.1.1, 4.4.1.13). Catalysed by kynurenine---oxoglutarate transaminase / cysteine-S-conjugate beta-lyase / glutamine---phenylpyruvate transaminase: KYAT1, KYAT3; cystathionine gamma-lyase: CTH.
  L-Cysteate <=> 3-Sulfopyruvate. L-Cysteate + 2-Oxoglutarate <=> 3-Sulfopyruvate + L-Glutamate (R02433, EC 2.6.1.1). Catalysed by aspartate aminotransferase, cytoplasmic: GOT1, GOT1L1; aspartate aminotransferase, mitochondrial: GOT2, 118855390.
  Pyruvate <=> Mercaptopyruvate. Mercaptopyruvate + Thioredoxin <=> Hydrogen sulfide + Pyruvate + Thioredoxin disulfide (R03105, EC 2.8.1.2). Catalysed by thiosulfate/3-mercaptopyruvate sulfurtransferase: MPST (118850467), TST (118850468), 118857693.
  3-Sulfinylpyruvate <=> 3-Sulfino-L-alanine. 3-Sulfino-L-alanine + 2-Oxoglutarate <=> 3-Sulfinylpyruvate + L-Glutamate (R02619, EC 2.6.1.1). Catalysed by aspartate aminotransferase, cytoplasmic: GOT1, GOT1L1; aspartate aminotransferase, mitochondrial: GOT2, 118855390.
  3-Sulfino-L-alanine <=> L-Cysteine. L-Cysteine + Oxygen <=> 3-Sulfino-L-alanine (R00893, EC 1.13.11.20). Catalysed by cysteine dioxygenase: CDO1 (118832907).
  L-Cysteine + [Enzyme]-cysteine <=> [Enzyme]-S-sulfanylcysteine. [Enzyme]-cysteine + L-Cysteine <=> [Enzyme]-S-sulfanylcysteine + L-Alanine (R07460, EC 2.8.1.7). Catalysed by cysteine desulfurase: NFS1 (118844270).
  3-Sulfino-L-alanine <=> Hypotaurine. 3-Sulfino-L-alanine <=> Hypotaurine + CO2 (R02466, EC 4.1.1.15). Catalysed by glutamate decarboxylase: 118829274, GAD1, GAD2.
  Taurine <=> L-Cysteate. L-Cysteate <=> Taurine + CO2 (R01682, EC 4.1.1.15). Catalysed by glutamate decarboxylase: 118829274, GAD1, GAD2.
  Mercaptopyruvate <=> L-Cysteine. L-Cysteine + 2-Oxoglutarate <=> Mercaptopyruvate + Glutamate (R00896, EC 2.6.1.1). Catalysed by aspartate aminotransferase, cytoplasmic: GOT1, GOT1L1; aspartate aminotransferase, mitochondrial: GOT2, 118855390.
  Phosphoenolpyruvate <=> Pyruvate. Nucleoside triphosphate + Pyruvate <=> NDP + Phosphoenolpyruvate (R02320, EC 2.7.1.40). Catalysed by pyruvate kinase: PKM; pyruvate kinase isozymes R/L: PKLR.
  Oxaloacetate <=> L-Aspartate. L-Aspartate + H2O + Oxygen <=> Oxaloacetate + Ammonia + Hydrogen peroxide (R00357, EC 1.4.3.2). Catalysed by L-amino-acid oxidase: 118835483, IL4I1, 118836462, 118857902.
  2-Oxoglutarate <=> Succinyl-CoA. 2-Oxoglutarate + CoA + NAD+ <=> Succinyl-CoA + CO2 + NADH + H+ (R08549, EC 1.2.1.105). Catalysed by 2-oxoglutarate dehydrogenase E1 component: OGDHL, OGDH; dihydrolipoyl dehydrogenase: DLD; 2-oxoglutarate dehydrogenase E2 component (dihydrolipoamide succinyltransferase): DLST.
  D-Glutamate <=> D-Glutamine. D-Glutamine + H2O <=> D-Glutamate + Ammonia (R01579, EC 3.5.1.2). Catalysed by glutaminase: GLS, GLS2.
  D-Glutamate <=> 5-Oxo-D-proline. D-Glutamate <=> 5-Oxo-D-proline + H2O (R01583, EC 4.2.1.48). Catalysed by D-glutamate cyclase: DGLUCY (118829960).
  trans,trans-Farnesyl diphosphate <=> Squalene. 2 trans,trans-Farnesyl diphosphate + NADPH + H+ <=> Squalene + 2 Diphosphate + NADP+ (R06223, EC 2.5.1.21). Catalysed by farnesyl-diphosphate farnesyltransferase: FDFT1.
  Lanosterol <=> 4,4-Dimethyl-5alpha-cholesta-8,14,24-trien-3beta-ol. Lanosterol + 6 Reduced ferredoxin + 6 H+ + 3 Oxygen <=> 4,4-Dimethyl-5alpha-cholesta-8,14,24-trien-3beta-ol + Formate + 6 Oxidized ferredoxin + 4 H2O (R12323, EC 1.14.15.36). Catalysed by sterol 14alpha-demethylase: 118849983.
  Desmosterol <=> Cholesterol. Cholesterol + NADP+ <=> Desmosterol + H+ + NADPH (R01457, EC 1.3.1.72). Catalysed by Delta24-sterol reductase: DHCR24.
  7-Dehydrodesmosterol <=> 7-Dehydrocholesterol. 7-Dehydrodesmosterol + NADPH + H+ <=> 7-Dehydrocholesterol + NADP+ (R07507, EC 1.3.1.72). Catalysed by Delta24-sterol reductase: DHCR24.
  Lathosterol <=> 5alpha-Cholesta-7,24-dien-3beta-ol. Lathosterol + NADP+ <=> 5alpha-Cholesta-7,24-dien-3beta-ol + NADPH + H+ (R05703, EC 1.3.1.72). Catalysed by Delta24-sterol reductase: DHCR24.

The pathway described above: Metabolic pathways - Trichosurus vulpecula (common brushtail)
KEGG pathway tvp01100
